One subsystem of 1496.3081.PATRIC.KEGGprot.bhi (csbl/cdifficile_diet_interactions), a genome-scale metabolic model of an organism or community that the file does not name: 3 reactions and 2 genes.
The model file names no subsystems; reactions are grouped by the subsystem or pathway that their identifiers have in BiGG, VMH, KEGG or MetaCyc, so a group may be only a fragment of its pathway.
Gene identifiers with a prefix, such as pla:Plav_2252, appear to be sequence matches in KEGG and can belong to other species.

1. 5-fluoromuconolactone lactonohydrolase, EC 3.1.1.45
   5-Fluoromuconolactone + H2O <=> F- + 2 H+ + Maleylacetate  (cytosol)
   Genes: pla:Plav_2252

2. 4-fluoromuconolactone lactonohydrolase, EC 3.1.1.45
   4-Fluoromuconolactone + H2O <=> 2 H+ + F- + Maleylacetate  (cytosol)
   Genes: pla:Plav_2252

3. 4-fluoromuconolactone lyase (decyclizing), EC 5.5.1.1
   4-Fluoromuconolactone => 3-Fluoro-cis,cis-muconate + H+  (cytosol)
   Genes: psuu:Psuf_018500

Subsystem: Fluorobenzoate degradation